AGORA 1.03 Prevotella salivae DSM 15606: Reactions with no subsystem
Organism: Prevotella salivae DSM 15606
10 reactions and 23 genes.

1. ATP synthase (four protons for one ATP)
   ADP [cytosol] + 4 proton [extracellular space] + hydrogenphosphate [cytosol] -> ATP [cytosol] + Water [cytosol] + 3 proton [cytosol]
   Genes: 888832.3.peg.1646 and 888832.3.peg.1647 and 888832.3.peg.1649 and 888832.3.peg.1650 and 888832.3.peg.1651 and 888832.3.peg.1652 and 888832.3.peg.1653 and 888832.3.peg.1654

2. cytochrome oxidase bd (ubiquinol-8: 2 protons)
   2 proton [cytosol] + 0.5 O2 [cytosol] + Ubiquinol-8 [cytosol] -> Water [cytosol] + 2 proton [extracellular space] + Ubiquinone-8 [cytosol]
   Genes: (888832.3.peg.58 and 888832.3.peg.59) or 888832.3.peg.778

3. hydrogenase (ubiquinone-8: 2 protons)
   Hydrogen [cytosol] + 2 proton [cytosol] + Ubiquinone-8 [cytosol] -> 2 proton [extracellular space] + Ubiquinol-8 [cytosol]
   Genes: 888832.3.peg.59

4. NADH dehydrogenase (ubiquinone-8 )
   proton + Nicotinamide adenine dinucleotide - reduced + Ubiquinone-8 -> Nicotinamide adenine dinucleotide + Ubiquinol-8  (cytosol)
   Genes: 888832.3.peg.1715

5. NADH dehydrogenase (ubiquinone-8 & 3.5 protons), EC 1.6.5.3
   4.5 proton [cytosol] + Nicotinamide adenine dinucleotide - reduced [cytosol] + Ubiquinone-8 [cytosol] -> 3.5 proton [extracellular space] + Nicotinamide adenine dinucleotide [cytosol] + Ubiquinol-8 [cytosol]
   Genes: 888832.3.peg.2460 and 888832.3.peg.2461 and 888832.3.peg.2462 and 888832.3.peg.2463 and 888832.3.peg.2464 and 888832.3.peg.2465 and 888832.3.peg.2466 and 888832.3.peg.2467 and 888832.3.peg.2468 and 888832.3.peg.2469

6. NADH dehydrogenase (demethylmenaquinone-8 & 0 protons)
   2-Demethylmenaquinone 8 + proton + Nicotinamide adenine dinucleotide - reduced -> 2-Demethylmenaquinol 8 + Nicotinamide adenine dinucleotide  (cytosol)
   Genes: 888832.3.peg.1715

7. Cytochrome c nitrite reductase
   6 Ferricytochrome c + 2 Water + Ammonium <-> 6 Ferrocytochrome C + 8 proton + Nitrite  (cytosol)
   Genes: 888832.3.peg.2473

8. biomass525
   0.0078094 acyl carrier protein + 0.092476 Peptidoglycan polymer (n subunits) + 0.50006 L-alanine + 0.0078094 S-Adenosyl-L-methionine + 0.28827 L-argininium(1+) + 0.23468 L-asparagine + 0.23468 L-aspartate(1-) + 40.1701 ATP + 0.0078094 calcium(2+) + 0.0078094 Chloride + 0.0078094 Coenzyme A + 0.0078094 Co2+ + 0.12988 CTP + 0.0078094 Cu2+ + 0.08898 L-cysteine + 0.011747 dATP + 0.011747 dCTP + 0.011747 dGTP + DNA replication + 0.011747 dTTP + 0.0078094 Flavin adenine dinucleotide oxidized + 0.0078094 Fe2+ + 0.0078094 Fe3+ + 0.25601 L-glutamine + 0.25601 L-glutamate(1-) + 0.5958 Glycine + 0.2091 GTP + 34.7965 Water + 0.092623 L-histidine + 0.28255 L-isoleucine + 0.0078094 potassium + 0.43866 L-leucine + 0.33355 L-lysinium(1+) + 0.14934 L-methionine + 0.0078094 magnesium + 0.0078094 Mn2+ + 0.0078094 Nicotinamide adenine dinucleotide + 0.0078094 Nicotinamide adenine dinucleotide phosphate + 0.18056 L-phenylalanine + 0.21543 L-proline + Protein biosynthesis + 0.0078094 Pyridoxal 5-phosphate + 0.0078094 Riboflavin + RNA transcription + 0.2097 L-serine + 0.0078094 sulfate + 0.24665 L-threonine + 0.055157 L-tryptophan + 0.13425 L-tyrosine + 0.092476 Undecaprenyl diphosphate + 0.14027 UTP + 0.4116 L-valine + 0.0078094 Zinc -> 0.092476 Peptidoglycan polymer (n-1 subunits) + 40 ADP + 0.0078094 apoprotein + Produced biomass + 40 proton + 39.9922 hydrogenphosphate + 0.6024 Diphosphate  (cytosol)

9. cytochrome oxidase bd (menaquinol-8: 2 protons)
   2 proton [cytosol] + Menaquinol 8 [cytosol] + 0.5 O2 [cytosol] -> Water [cytosol] + 2 proton [extracellular space] + Menaquinone 8 [cytosol]
   Genes: (888832.3.peg.58 and 888832.3.peg.59) or 888832.3.peg.778

10. NADH dehydrogenase (menaquinone-8 & 0 protons)
   proton + Menaquinone 8 + Nicotinamide adenine dinucleotide - reduced -> Menaquinol 8 + Nicotinamide adenine dinucleotide  (cytosol)
   Genes: 888832.3.peg.1715

Genes: 888832.3.peg.1646, 888832.3.peg.1647, 888832.3.peg.1649, 888832.3.peg.1650, 888832.3.peg.1651, 888832.3.peg.1652, 888832.3.peg.1653, 888832.3.peg.1654, 888832.3.peg.58, 888832.3.peg.59, 888832.3.peg.778, 888832.3.peg.1715, 888832.3.peg.2460, 888832.3.peg.2461, 888832.3.peg.2462, 888832.3.peg.2463, 888832.3.peg.2464, 888832.3.peg.2465, 888832.3.peg.2466, 888832.3.peg.2467, 888832.3.peg.2468, 888832.3.peg.2469, 888832.3.peg.2473